Secondary transporters in Duganella sp. CF402
Subsystem of Duganella_sp_CF402_proteins_newids (pranjan77/syncom_tests), a genome-scale metabolic model of Duganella sp. CF402. It holds 3 reactions.
The model file names no subsystems; reactions are grouped by the subsystem or pathway that their identifiers have in BiGG, VMH, KEGG or MetaCyc, so a group may be only a fragment of its pathway.

1. Chorismate transport inout via proton symport (CHORt2)
   Chorismate [extracellular space] + H+ [extracellular space] => Chorismate [cytosol] + H+ [cytosol]

2. HMR 3951 (HMR_3951)
   Sodium [extracellular space] + Sulfite [extracellular space] => Sodium [cytosol] + Sulfite [cytosol]

3. MALt3r
   H+ [extracellular space] + L-Malate [cytosol] => H+ [cytosol] + L-Malate [extracellular space]